One subsystem of Lactobacillus composti DSM 18527 = JCM 14202 (Tjmoutinho/Lactobacillus), a genome-scale metabolic model of Agrilactobacillus composti DSM 18527 = JCM 14202: 3 reactions and 5 genes.
The model file names no subsystems; reactions are grouped by the subsystem or pathway that their identifiers have in BiGG, VMH, KEGG or MetaCyc, so a group may be only a fragment of its pathway.

reaction | equation | compartment | EC | gene rule | PMID
ATP:acetate phosphotransferase | ATP + Acetate <=> ADP + Acetylphosphate | cytosol | 2.7.2.1, 2.7.2.15 | 1423734_._3_._peg_._1041 or 1423734_._3_._peg_._1280 | -
acetyl-CoA:phosphate acetyltransferase | Phosphate + Acetyl-CoA <=> CoA + Acetylphosphate | cytosol | 2.3.1.8 | 1423734_._3_._peg_._1310 | -
L-arginine:taurine amidinotransferase | L-Arginine + Taurine <=> Ornithine + Taurocyamine | cytosol | 2.1.4.1 | 1423734_._3_._peg_._1486 or 1423734_._3_._peg_._3048 | -

Genes: 1423734_._3_._peg_._1041, 1423734_._3_._peg_._1280, 1423734_._3_._peg_._1486, 1423734_._3_._peg_._3048, 1423734_._3_._peg_._1310

Subsystem: Taurine and hypotaurine metabolism